O-glycan degradation in Bacillus cereus HuB4 4
Subsystem of AGORA2 Bacillus cereus HuB4 4, a genome-scale metabolic model of Bacillus cereus HuB4 4, version 2.01. It holds 4 reactions and 1 gene.

reaction | equation | compartment | EC | gene rule | PMID
GD1BS: GD1b synthase | CMP-N-acetyl-beta-neuraminate(2-) + ganglioside GM1 ⇌ CMP + GD1b + proton | cytosol | - | IGM_RS22960 | -
GD2S: GD2 synthase | N-Acetyl-D-galactosaminyl-1,4-beta-N-acetylneuraminyl-2,3-alpha-D- galactosyl-1,4-beta-D-glucosylceramide + CMP-N-acetyl-beta-neuraminate(2-) ⇌ CMP + GD2 + proton | cytosol | - | IGM_RS22960 | -
GQ1S: GQ1 synthase | CMP-N-acetyl-beta-neuraminate(2-) + GT1a ⇌ CMP + GQ1 + proton | cytosol | - | IGM_RS22960 | -
GT1BS: GT1b synthase | CMP-N-acetyl-beta-neuraminate(2-) + N-acetylneuraminosyl-D-galactosyl-N-acetyl-D-galactosaminyl-(N-acetylneuraminosyl)-D-galactosyl-D-glucosylceramide dianion ⇌ CMP + GT1b + proton | cytosol | - | IGM_RS22960 | -